Nitrogen cycle - Coffea arabica (coffee)
KEGG pathway carb01310
Organism: Coffea arabica (coffee) (Eukaryotes > Plants > Eudicots > Madder family)
Projected from a reference pathway through KEGG orthologs, so not all of it need apply to this organism.
Only part of this genome's gene assignments is listed here.
Class: Pathway map

## Reactions
- Nitrate => Nitrite. Nitrite + NADP+ + H2O <=> Nitrate + NADPH + H+ (R00796, EC 1.7.1.2, 1.7.1.3). Catalysed by nitrate reductase (NAD(P)H): 113711077, 113713551.

## Modules complete in this genome
- Assimilatory nitrate reduction, nitrate => ammonia (M00531)
